A KEGG organism pathway
Organism: Bacillus velezensis UCMB5036 (Prokaryotes > Bacteria > Bacilli > Bacillus)
Projected from a reference pathway through KEGG orthologs, so not all of it need apply to this organism.

Reaction sequence 1 (genes listed for only part of it)
Step 1: Palmitoyl-CoA => trans-Hexadec-2-enoyl-CoA. Reaction R01279. No gene is listed for this step.
Step 2: trans-Hexadec-2-enoyl-CoA <=> (S)-3-Hydroxyhexadecanoyl-CoA. (S)-3-Hydroxyhexadecanoyl-CoA <=> trans-Hexadec-2-enoyl-CoA + H2O (R04738, EC 4.2.1.17). Catalysed by enoyl-CoA hydratase: fadB (BAM5036_2500).
Step 3: (S)-3-Hydroxyhexadecanoyl-CoA <=> 3-Oxopalmitoyl-CoA. (S)-3-Hydroxyhexadecanoyl-CoA + NAD+ <=> 3-Oxopalmitoyl-CoA + NADH + H+ (R04737, EC 1.1.1.35). Catalysed by 3-hydroxyacyl-CoA dehydrogenase: fadN (BAM5036_2907).
Step 4: 3-Oxopalmitoyl-CoA <=> Tetradecanoyl-CoA + Acetyl-CoA. Tetradecanoyl-CoA + Acetyl-CoA <=> CoA + 3-Oxopalmitoyl-CoA (R03991, EC 2.3.1.16). Catalysed by acetyl-CoA acyltransferase: fadA (BAM5036_2906).
Step 5: Tetradecanoyl-CoA => trans-Tetradec-2-enoyl-CoA. Reaction R03990. No gene is listed for this step.
Step 6: trans-Tetradec-2-enoyl-CoA <=> (S)-3-Hydroxytetradecanoyl-CoA. (S)-3-Hydroxytetradecanoyl-CoA <=> trans-Tetradec-2-enoyl-CoA + H2O (R04740, EC 4.2.1.17). Catalysed by enoyl-CoA hydratase: fadB.
Step 7: (S)-3-Hydroxytetradecanoyl-CoA <=> 3-Oxotetradecanoyl-CoA. (S)-3-Hydroxytetradecanoyl-CoA + NAD+ <=> 3-Oxotetradecanoyl-CoA + NADH (R04739, EC 1.1.1.35). Catalysed by 3-hydroxyacyl-CoA dehydrogenase: fadN.
Step 8: 3-Oxotetradecanoyl-CoA <=> Lauroyl-CoA + Acetyl-CoA. Lauroyl-CoA + Acetyl-CoA <=> CoA + 3-Oxotetradecanoyl-CoA (R03858, EC 2.3.1.16). Catalysed by acetyl-CoA acyltransferase: fadA.
Step 9: Lauroyl-CoA => 2-trans-Dodecenoyl-CoA. Reaction R03857. No gene is listed for this step.
Step 10: 2-trans-Dodecenoyl-CoA <=> (S)-3-Hydroxydodecanoyl-CoA. (S)-3-Hydroxydodecanoyl-CoA <=> 2-trans-Dodecenoyl-CoA + H2O (R04170, EC 4.2.1.17). Catalysed by enoyl-CoA hydratase: fadB.
Step 11: (S)-3-Hydroxydodecanoyl-CoA <=> 3-Oxododecanoyl-CoA. (S)-3-Hydroxydodecanoyl-CoA + NAD+ <=> 3-Oxododecanoyl-CoA + NADH + H+ (R04741, EC 1.1.1.35). Catalysed by 3-hydroxyacyl-CoA dehydrogenase: fadN.
Step 12: 3-Oxododecanoyl-CoA <=> Decanoyl-CoA + Acetyl-CoA. Decanoyl-CoA + Acetyl-CoA <=> CoA + 3-Oxododecanoyl-CoA (R04742, EC 2.3.1.16). Catalysed by acetyl-CoA acyltransferase: fadA.
Step 13: Decanoyl-CoA => trans-Dec-2-enoyl-CoA. Reaction R04754. No gene is listed for this step.
Step 14: trans-Dec-2-enoyl-CoA <=> (S)-Hydroxydecanoyl-CoA. (S)-Hydroxydecanoyl-CoA <=> trans-Dec-2-enoyl-CoA + H2O (R04744, EC 4.2.1.17). Catalysed by enoyl-CoA hydratase: fadB.
Step 15: (S)-Hydroxydecanoyl-CoA <=> 3-Oxodecanoyl-CoA. (S)-Hydroxydecanoyl-CoA + NAD+ <=> 3-Oxodecanoyl-CoA + NADH + H+ (R04743, EC 1.1.1.35). Catalysed by 3-hydroxyacyl-CoA dehydrogenase: fadN.
Step 16: 3-Oxodecanoyl-CoA <=> Octanoyl-CoA + Acetyl-CoA. Octanoyl-CoA + Acetyl-CoA <=> CoA + 3-Oxodecanoyl-CoA (R03778, EC 2.3.1.16). Catalysed by acetyl-CoA acyltransferase: fadA.
Step 17: Octanoyl-CoA => trans-Oct-2-enoyl-CoA. Reaction R03777. No gene is listed for this step.
Step 18: trans-Oct-2-enoyl-CoA <=> (S)-3-Hydroxyoctanoyl-CoA. (S)-3-Hydroxyoctanoyl-CoA <=> trans-Oct-2-enoyl-CoA + H2O (R04746, EC 4.2.1.17). Catalysed by enoyl-CoA hydratase: fadB.
Step 19: (S)-3-Hydroxyoctanoyl-CoA <=> 3-Oxooctanoyl-CoA. (S)-3-Hydroxyoctanoyl-CoA + NAD+ <=> 3-Oxooctanoyl-CoA + NADH + H+ (R04745, EC 1.1.1.35). Catalysed by 3-hydroxyacyl-CoA dehydrogenase: fadN.
Step 20: 3-Oxooctanoyl-CoA <=> Hexanoyl-CoA + Acetyl-CoA. Hexanoyl-CoA + Acetyl-CoA <=> CoA + 3-Oxooctanoyl-CoA (R04747, EC 2.3.1.16). Catalysed by acetyl-CoA acyltransferase: fadA.
Step 21: Hexanoyl-CoA => trans-Hex-2-enoyl-CoA. Reaction R04751. No gene is listed for this step.
Step 22: trans-Hex-2-enoyl-CoA <=> (S)-Hydroxyhexanoyl-CoA. Reaction R04749. No gene is listed for this step.
Step 23: (S)-Hydroxyhexanoyl-CoA <=> 3-Oxohexanoyl-CoA. (S)-Hydroxyhexanoyl-CoA + NAD+ <=> 3-Oxohexanoyl-CoA + NADH + H+ (R04748, EC 1.1.1.35). Catalysed by 3-hydroxyacyl-CoA dehydrogenase: fadN.
Step 24: 3-Oxohexanoyl-CoA <=> Butanoyl-CoA + Acetyl-CoA. Acetyl-CoA + Butanoyl-CoA <=> CoA + 3-Oxohexanoyl-CoA (R01177, EC 2.3.1.16, 2.3.1.9). Catalysed by acetyl-CoA C-acetyltransferase: yhfS (BAM5036_0956), mmgA (BAM5036_2168); acetyl-CoA acyltransferase: fadA.
Step 25: Butanoyl-CoA => Crotonoyl-CoA. Reaction R01175. No gene is listed for this step.
Step 26: Crotonoyl-CoA <=> (S)-3-Hydroxybutanoyl-CoA. (S)-3-Hydroxybutanoyl-CoA <=> Crotonoyl-CoA + H2O (R03026, EC 4.2.1.17). Catalysed by enoyl-CoA hydratase: fadB.
Step 27: (S)-3-Hydroxybutanoyl-CoA <=> Acetoacetyl-CoA. (S)-3-Hydroxybutanoyl-CoA + NAD+ <=> Acetoacetyl-CoA + NADH + H+ (R01975, EC 1.1.1.35). Catalysed by 3-hydroxyacyl-CoA dehydrogenase: fadN.
Step 28: Acetoacetyl-CoA <=> Acetyl-CoA. 2 Acetyl-CoA <=> CoA + Acetoacetyl-CoA (R00238, EC 2.3.1.16, 2.3.1.9). Catalysed by acetyl-CoA C-acetyltransferase: yhfS, mmgA; acetyl-CoA acyltransferase: fadA.

Further reactions
- Hexadecanoic acid <=> Palmitoyl-CoA. ATP + Hexadecanoic acid + CoA <=> AMP + Palmitoyl-CoA + Diphosphate (R01280, EC 6.2.1.3). Catalysed by long-chain-fatty-acid---CoA ligase: lcfB (BAM5036_0950), lcfA (BAM5036_2502).
- Primary alcohol <=> Aldehyde. Primary alcohol + NAD+ <=> Aldehyde + NADH + H+ (R00623, EC 1.1.1.1). Catalysed by S-(hydroxymethyl)glutathione dehydrogenase / alcohol dehydrogenase: adhB (BAM5036_0315), adhB (BAM5036_0516); alcohol dehydrogenase, propanol-preferring: adh (BAM5036_1685).
- Aldehyde <=> Fatty acid. Aldehyde + NAD+ + H2O <=> Fatty acid + NADH + H+ (R00631, EC 1.2.1.3). Catalysed by aldehyde dehydrogenase (NAD+): ywdH (BAM5036_2603), aldX (BAM5036_3609), dhaS (BAM5036_1837).
- Fatty acid => alpha-Hydroxy fatty acid. [Reduced NADPH---hemoprotein reductase] + Fatty acid + Oxygen <=> alpha-Hydroxy fatty acid + [Oxidized NADPH---hemoprotein reductase] + H2O (R04121, EC 1.14.14.1). Catalysed by cytochrome P450 / NADPH-cytochrome P450 reductase: cypD (BAM5036_0659), cypB (BAM5036_2365).

This pathway is Fatty acid degradation - Bacillus velezensis UCMB5036.
KEGG pathway baml00071
Class: Metabolism > Lipid metabolism

Modules complete in this genome
- beta-Oxidation, acyl-CoA synthesis (M00086)
